One subsystem of 888060.3 (emmamglass/ProbioticsAndWomensHealth), a genome-scale metabolic model of Centipeda periodontii DSM 2778: 19 reactions and 27 genes.
The model file names no subsystems; reactions are grouped by the subsystem or pathway that their identifiers have in BiGG, VMH, KEGG or MetaCyc, so a group may be only a fragment of its pathway.
The model names genes by KEGG entries, such as mpri:MP3633_1170. These are probably homologs, not this organism's own genes.

1. L-Arogenate hydro-lyase (decarboxylating), EC 4.2.1.51, 4.2.1.91
   Pretyrosine + H+ → L-Phenylalanine + H2O + CO2  (cytosol)
   Genes: mpri:MP3633_1170 or sele:ADJ74_05605 or ipo:Ilyop_1568 or pib:BBD41_10825 or pci:PCH70_10990

2. Shikimate 5-Dehydrogenase, EC 1.1.1.25, 1.1.1.282
   Shikimate + NADP ⇌ 3-Dehydroshikimate + NADPH + H+  (cytosol)
   Genes: ptp:RCA23_c30470 or selt:BCS37_07130

3. 3-DEHYDROQUINATE-DEHYDRATASE-RXN, EC 4.2.1.10
   5-Dehydroquinate ⇌ H2O + 3-Dehydroshikimate  (cytosol)
   Genes: selt:BCS37_07060

4. ATP:shikimate 3-phosphotransferase, EC 2.7.1.71
   ATP + Shikimate ⇌ 3-phosphoshikimate + ADP + H+  (cytosol)
   Genes: selt:BCS37_02015

5. 3-Phosphoshikimate 1-Carboxyvinyltransferase, EC 2.5.1.19
   Phosphoenolpyruvate + 3-phosphoshikimate → Phosphate + 5-O--1-Carboxyvinyl-3-phosphoshikimate  (cytosol)
   Genes: selt:BCS37_06040

6. Chorismate Synthase, EC 4.2.3.5
   5-O--1-Carboxyvinyl-3-phosphoshikimate → Phosphate + Chorismate  (cytosol)
   Genes: selt:BCS37_02010

7. ANS, EC 4.1.3.27
   Chorismate + L-Glutamine → Pyruvate + Anthranilate + L-Glutamate + H+  (cytosol)
   Genes: selt:BCS37_07405 or selt:BCS37_07410

8. ANPRT, EC 2.4.2.18
   Anthranilate + PRPP → N-5-phosphoribosyl-anthranilate + PPi + H+  (cytosol)
   Genes: selt:BCS37_07900 or daa:AKL17_1428

9. Pra Isomerase, EC 5.3.1.24
   N-5-phosphoribosyl-anthranilate ⇌ 1-(2-carboxyphenylamino)-1-deoxyribulose 5-phosphate  (cytosol)
   Genes: selt:BCS37_04565

10. 1-(2-Carboxyphenylamino)-1-deoxy-D-ribulose-5-phosphate, EC 4.1.1.48
   H+ + 1-(2-carboxyphenylamino)-1-deoxyribulose 5-phosphate → H2O + CO2 + Indoleglycerol phosphate  (cytosol)
   Genes: selt:BCS37_04570

11. (1S,2R)-1-C-(Indol-3-Yl)Glycerol 3-Phosphate D-Glyceraldehyde-3-Phosphate-Lyase, EC 4.1.2.8, 4.2.1.20
   Indoleglycerol phosphate ⇌ Glyceraldehyde3-phosphate + indol  (cytosol)
   Genes: selt:BCS37_04575 or selt:BCS37_04580

12. L-Serine hydro-lyase (adding indoleglycerol-phosphate), EC 4.2.1.122, 4.2.1.20
   L-Serine + indol → L-Tryptophan + H2O  (cytosol)
   Genes: selt:BCS37_04575 or selt:BCS37_04580

13. Chorismate Pyruvate-Lyase (Amino-Accepting; Anthranilate-Forming), EC 4.1.3.27
   NH3 + Chorismate → H2O + Pyruvate + H+ + Anthranilate  (cytosol)
   Genes: selt:BCS37_07405 or selt:BCS37_07410

14. Chorismate Mutase, EC 5.4.99.5
   Chorismate → Prephenate  (cytosol)
   Genes: sele:ADJ74_06890 or sri:SELR_10210

15. Prephenate Dehydratase, EC 4.2.1.51, 4.2.1.91
   Prephenate + H+ → Phenylpyruvate + H2O + CO2  (cytosol)
   Genes: mpri:MP3633_1170 or sele:ADJ74_05605 or ipo:Ilyop_1568 or pib:BBD41_10825 or pci:PCH70_10990

16. Prephenate Dehydrogenase, EC 1.3.1.12
   NAD + Prephenate → NADH + CO2 + p-hydroxyphenylpyruvate  (cytosol)
   Genes: selt:BCS37_04910

17. L-arogenate:2-oxoglutarate aminotransferase, EC 2.6.1.57, 2.6.1.78
   Oxaloacetate + Pretyrosine ⇌ L-Aspartate + Prephenate  (cytosol)
   Genes: mdv:C5Q96_00430 or selt:BCS37_05155

18. Dahpsyn-Rxn.N, EC 2.5.1.54, 4.1.2.15
   H2O + Phosphoenolpyruvate + D-Erythrose4-phosphate → Phosphate + DAHP  (cytosol)
   Genes: selt:BCS37_01490 or selt:BCS37_04905

19. 3-Dehydroquinate-Synthase-Rxn.D, EC 4.2.3.4
   DAHP → 5-Dehydroquinate + Phosphate  (cytosol)
   Genes: selt:BCS37_02020

Subsystem: Phenylalanine, tyrosine and tryptophan biosynthesis